GCA_000012845.1 (dienerlab/2026_strain_course): THRBIOSYN-GS
Organism: an organism or community that the file does not name
7 reactions and 4 genes.

1. ATP:L-aspartate 4-phosphotransferase (rxn00337_c0), EC 2.7.2.4
   ATP + L-Aspartate ⇌ ADP + 4-Phospho-L-aspartate  (cytosol)
   Genes: CP000140_1_261 or CP000140_1_3976
   KEGG R00480; MetaNetX MNXR96085

2. L-Aspartate-4-semialdehyde:NADP+ oxidoreductase (phosphorylating) (rxn01643_c0), EC 1.2.1.11
   Phosphate + NADP + L-Aspartate4-semialdehyde ⇌ H+ + NADPH + 4-Phospho-L-aspartate  (cytosol)
   Genes: CP000140_1_3295
   KEGG R02291; MetaNetX MNXR96039

3. L-Homoserine:NAD+ oxidoreductase (rxn01301_c0), EC 1.1.1.3
   H+ + NADH + L-Aspartate4-semialdehyde → NAD + L-Homoserine  (cytosol)
   Genes: CP000140_1_261
   KEGG R01773; MetaNetX MNXR100735

4. ATP:L-homoserine O-phosphotransferase (rxn01300_c0), EC 2.7.1.39
   ATP + L-Homoserine → H+ + ADP + O-Phospho-L-homoserine  (cytosol)
   KEGG R01771; MetaNetX MNXR100737

5. O-phospho-L-homoserine phosphate-lyase (adding water;L-threonine-forming) (rxn01069_c0), EC 4.2.3.1
   H2O + O-Phospho-L-homoserine ⇌ Phosphate + L-Threonine  (cytosol)
   Genes: CP000140_1_259
   KEGG R01466; MetaNetX MNXR104846

6. L-Homoserine:NADP+ oxidoreductase (rxn01302_c0), EC 1.1.1.3
   H+ + NADPH + L-Aspartate4-semialdehyde → NADP + L-Homoserine  (cytosol)
   Genes: CP000140_1_261
   KEGG R01775; MetaNetX MNXR100734

7. O-Phospho-4-hydroxy-L-threonine phospho-lyase (adding water) (rxn03446_c0), EC 4.2.3.1
   H2O + 4-(Phosphonooxy)-threonine ⇌ Phosphate + 4-Hydroxy-L-threonine  (cytosol)
   Genes: CP000140_1_259
   KEGG R05086; MetaNetX MNXR95024